L-arginine biosynthesis II (acetyl cycle) in an organism or community that the file does not name
Subsystem of Mada85 (Talon-Jost/SynCom), a genome-scale metabolic model of an organism or community that the file does not name. It holds 10 reactions and 9 genes.

1. hydrogen-carbonate:L-glutamine amido-ligase (ADP-forming, carbamate-phosphorylating), EC 6.3.5.5, 2.7.2.9
   H2O + 2 ATP + L-Glutamine + H2CO3 → Phosphate + 2 H+ + 2 ADP + L-Glutamate + Carbamoylphosphate  (cytosol)
   Genes: gnl_DSMZ_unitig_0_quiver_consensus_1835016_1831717 and gnl_DSMZ_unitig_0_quiver_consensus_1836146_1835043

2. Acetyl-CoA:L-glutamate N-acetyltransferase, EC 2.3.1.1
   L-Glutamate + Acetyl-CoA → H+ + CoA + N-Acetyl-L-glutamate  (cytosol)
   Genes: gnl_DSMZ_unitig_0_quiver_consensus_1898524_1897376

3. ATP:N-acetyl-L-glutamate 5-phosphotransferase, EC 2.7.2.8
   ATP + N-Acetyl-L-glutamate ⇌ ADP + n-acetylglutamyl-phosphate  (cytosol)
   Genes: gnl_DSMZ_unitig_0_quiver_consensus_1897304_1896444

4. N-acetyl-L-glutamate-5-semialdehyde:NADP+ 5-oxidoreductase (phosphrylating), EC 1.2.1.38
   Phosphate + NADP + 2-Acetamido-5-oxopentanoate ⇌ H+ + NADPH + n-acetylglutamyl-phosphate  (cytosol)
   Genes: gnl_DSMZ_unitig_0_quiver_consensus_1899561_1898524

5. N2-Acetyl-L-ornithine:L-glutamate N-acetyltransferase, EC 2.3.1.35
   L-Glutamate + N-Acetylornithine → N-Acetyl-L-glutamate + Ornithine  (cytosol)
   Genes: gnl_DSMZ_unitig_0_quiver_consensus_1898524_1897376

6. Carbamoyl-phosphate:L-ornithine carbamoyltransferase, EC 2.1.3.3
   Carbamoylphosphate + Ornithine → Phosphate + H+ + Citrulline  (cytosol)

7. L-Citrulline:L-aspartate ligase (AMP-forming), EC 6.3.4.5
   ATP + L-Aspartate + Citrulline → PPi + 2 H+ + AMP + L-Argininosuccinate  (cytosol)
   Genes: gnl_DSMZ_unitig_0_quiver_consensus_1946682_1948106

8. 2-(Nomega-L-arginino)succinate arginine-lyase (fumarate-forming), EC 4.3.2.1
   L-Argininosuccinate ⇌ Fumarate + L-Arginine  (cytosol)
   Genes: gnl_DSMZ_unitig_0_quiver_consensus_1893723_1892323

9. N2-Acetyl-L-ornithine:2-oxoglutarate aminotransferase, EC 2.6.1.11, 2.6.1.69
   2-Oxoglutarate + N-Acetylornithine ⇌ L-Glutamate + 2-Acetamido-5-oxopentanoate  (cytosol)
   Genes: gnl_DSMZ_unitig_0_quiver_consensus_1896369_1895233 or gnl_DSMZ_unitig_0_quiver_consensus_3159520_3160728

10. rxn07456, EC 6.3.5.5, 2.7.2.9
   NH3 + 2 ATP + H2CO3 → Phosphate + 2 H+ + 2 ADP + Carbamoylphosphate  (cytosol)
   Genes: gnl_DSMZ_unitig_0_quiver_consensus_1835016_1831717 and gnl_DSMZ_unitig_0_quiver_consensus_1836146_1835043

Genes: gnl_DSMZ_unitig_0_quiver_consensus_1898524_1897376, gnl_DSMZ_unitig_0_quiver_consensus_1835016_1831717, gnl_DSMZ_unitig_0_quiver_consensus_1836146_1835043, gnl_DSMZ_unitig_0_quiver_consensus_1893723_1892323, gnl_DSMZ_unitig_0_quiver_consensus_1946682_1948106, gnl_DSMZ_unitig_0_quiver_consensus_1896369_1895233, gnl_DSMZ_unitig_0_quiver_consensus_3159520_3160728, gnl_DSMZ_unitig_0_quiver_consensus_1897304_1896444, gnl_DSMZ_unitig_0_quiver_consensus_1899561_1898524